One subsystem of Path2Models BMID000000141486, a genome-scale metabolic model of Methanothermobacter marburgensis (strain DSM 2133 / 14651 / NBRC 100331 / OCM 82 / Marburg): 7 reactions and 8 genes.
The model assigns no subsystems; reactions are grouped by the KEGG pathway of their KEGG reaction, so a group may be only a fragment of its pathway. Arrows are two-way because the pipeline did not curate directions.

reaction | equation | compartment | EC | gene rule | PMID
1D-myo-inositol-3-phosphate lyase (isomerizing) | beta-D-glucose 6-phosphate(2-) ⇌ 1D-myo-inositol 3-phosphate(2-) | intracellular | 5.5.1.4 | MTBMA_RS07255 [MTBMA_c14880] | -
1D-myo-Inositol 3-phosphate phosphohydrolase | H2O + 1D-myo-inositol 3-phosphate(2-) ⇌ myo-inositol + phosphate | intracellular | 3.1.3.25 | MTBMA_RS06175 [MTBMA_c12660] | -
dTDP-6-deoxy-L-talose:NADP+ 4-oxidoreductase | H(+) + dTDP-4-dehydro-6-deoxy-L-mannose(2-) + NADPH ⇌ NADP(+) + dTDP-6-deoxy-beta-L-mannose | intracellular | 1.1.1.133, 1.1.1.134 | rfbD [MTBMA_c03640] | -
dTDP-4-dehydro-6-deoxy-D-glucose 3,5-epimerase | dTDP-4-dehydro-6-deoxy-L-mannose(2-) ⇌ dTDP-4-dehydro-6-deoxy-alpha-D-glucose | intracellular | 5.1.3.13 | rfbC [MTBMA_c03620] or MTBMA_RS09150 [MTBMA_c17260] | -
dTDPglucose 4,6-hydro-lyase | H2O + dTDP-4-dehydro-6-deoxy-alpha-D-glucose ⇌ dTDP-alpha-D-glucose | intracellular | 4.2.1.46 | rfbB [MTBMA_c03610] | -
dTTP:alpha-D-glucose-1-phosphate thymidylyltransferase | H(+) + diphosphate(3-) + dTDP-alpha-D-glucose ⇌ H(+) + dTTP(3-) + alpha-D-glucose 1-phosphate(2-) | intracellular | 2.7.7.24, 2.7.7.33 | rfbA [MTBMA_c03630] | -
alpha-D-Glucose 1-phosphate 1,6-phosphomutase | beta-D-glucose 6-phosphate(2-) ⇌ alpha-D-glucose 1-phosphate(2-) | intracellular | 5.4.2.2, 5.4.2.5 | glmM [MTBMA_c01700] | -

Genes: MTBMA_RS06175, MTBMA_RS07255, rfbD, rfbC, MTBMA_RS09150, rfbB, rfbA, glmM

Subsystem: Streptomycin biosynthesis